SRR9222464.asm1 (Gibbons-Lab/2021_microbiome_course_data): PHAs Metabolism
Organism: an organism or community that the file does not name
73 reactions and 3 genes.
The model file names no subsystems; reactions are grouped by the subsystem or pathway that their identifiers have in BiGG, VMH, KEGG or MetaCyc, so a group may be only a fragment of its pathway.

reaction | equation | compartment | EC | gene rule | PMID
3 Hydroxyacyl ACPCoA Transacylase | (R)-3-Hydroxyoctanoyl-[acyl-carrier protein] + CoA ⇌ Acyl carrier protein + (R)-Hydroxyoctanoyl-CoA | cytosol | - | - | -
3 hydroxyacyl Coa dehydratase   3R  3 hydroxyoctanoyl CoA | (R)-Hydroxyoctanoyl-CoA ⇌ H2O + Trans-Oct-2-enoyl-CoA | cytosol | - | - | -
R hydroxy acyl CoA thioesterase  C80 | (R)-Hydroxyoctanoyl-CoA + H2O → 3 hydroxyoctanoic acid + CoA + H+ | cytosol | - | - | -
R 3 Hydroxyacid Acyl CoA Synthetase  C80 | 3 hydroxyoctanoic acid + ATP + CoA → (R)-Hydroxyoctanoyl-CoA + AMP + Diphosphate | cytosol | - | k141_151_61 or k141_169_52 | -
3R  3 Hydroxyacyl CoANADP oxidoreductase | 3-Oxooctanoyl-CoA + H+ + NADPH ⇌ (R)-Hydroxyoctanoyl-CoA + NADP+ | cytosol | 1.1.1.36 | k141_126_13 | -
R 3 Hydroxyacid Acyl CoA Synthetase  C40 | ATP + (R)-3-Hydroxybutanoate + CoA → (R)-3-Hydroxybutyryl-CoA + AMP + Diphosphate | cytosol | - | k141_151_61 or k141_169_52 | -
R 3 Hydroxyacid Acyl CoA Synthetase  C90 | 3 hydroxynonanoic acid + ATP + CoA → 3 Hydroxynonanoyl CoA + AMP + Diphosphate | cytosol | - | k141_151_61 or k141_169_52 | -
3R  3 Hydroxyacyl CoANADP oxidoreductase | 3 Oxononanoyl CoA + H+ + NADPH ⇌ 3 Hydroxynonanoyl CoA + NADP+ | cytosol | - | k141_126_13 | -
R 3 Hydroxyacid Acyl CoA Synthetase  Acetylthio C60 | 3 Hydroxy 6acetylthiohexanoic acid + ATP + CoA → 3 Hydroxy 6 acetylthiohexanoyl CoA + AMP + Diphosphate | cytosol | - | k141_151_61 or k141_169_52 | -
R  Hydroxyacyl CoANADP oxidoreductase | 3 Oxo 6 acetylthiohexanoyl CoA + H+ + NADPH ⇌ 3 Hydroxy 6 acetylthiohexanoyl CoA + NADP+ | cytosol | - | k141_126_13 | -
3 Hydroxy 4 Acetylthiobutanoyl CoA Hydrolase | 3 Hydroxy 4 acetylthiobutanyl CoA + H2O → 3 Hydroxy 4 acetylthiobutanoic acid + CoA + H+ | cytosol | - | - | -
3R  3 Hydroxyacyl CoANADP oxidoreductase | 3-Oxodecanoyl-CoA + H+ + NADPH ⇌ (R)-Hydroxydecanoyl-CoA + NADP+ | cytosol | 1.1.1.36 | k141_126_13 | -
R hydroxy acyl CoA thioesterase  C100 | (R)-Hydroxydecanoyl-CoA + H2O → 3 hydroxydecanoic acid + CoA + H+ | cytosol | - | - | -
R 3 Hydroxyacid Acyl CoA Synthetase  C100 | 3 hydroxydecanoic acid + ATP + CoA → (R)-Hydroxydecanoyl-CoA + AMP + Diphosphate | cytosol | - | k141_151_61 or k141_169_52 | -
3R  3 Hydroxyacyl CoANADP oxidoreductase | 3 oxo 4Z decenoyl CoA + H+ + NADPH ⇌ 3 Hydroxy 4Z decenoyl CoA + NADP+ | cytosol | - | k141_126_13 | -
3 hydroxyacyl Coa dehydratase   R  3 hydroxy  4Z  decenyl CoA | 3 Hydroxy 4Z decenoyl CoA ⇌ 2 trans 4 cis decadienoyl CoA + H2O | cytosol | - | - | -
R hydroxy phenyl acyl CoA thioesterase  C101 | 3 Hydroxy 4Z decenoyl CoA + H2O → 3 Hydroxy 4Z decenic acid + CoA + H+ | cytosol | - | - | -
R 3 Hydroxyacid Acyl CoA Synthetase  C101 | 3 Hydroxy 4Z decenic acid + ATP + CoA → 3 Hydroxy 4Z decenoyl CoA + AMP + Diphosphate | cytosol | - | k141_151_61 or k141_169_52 | -
R  Hydroxyacyl CoANADP oxidoreductase | 3-Oxododecanoyl-CoA + H+ + NADPH ⇌ (R)-3-Hydroxydodecanoyl-CoA + NADP+ | cytosol | - | k141_126_13 | -
R hydroxy acyl CoA thioesterase  C120 | (R)-3-Hydroxydodecanoyl-CoA + H2O → 3 Hydroxydodecanoic acid + CoA + H+ | cytosol | - | - | -
R 3 Hydroxyacid Acyl CoA Synthetase  C120 | 3 Hydroxydodecanoic acid + ATP + CoA → (R)-3-Hydroxydodecanoyl-CoA + AMP + Diphosphate | cytosol | - | k141_151_61 or k141_169_52 | -
R  Hydroxyacyl CoANADP oxidoreductase | 3 oxo 5Z dodedecenyl CoA + H+ + NADPH ⇌ (R)-Hydroxydodecanoyl-5-en-CoA + NADP+ | cytosol | - | k141_126_13 | -
R hydroxy acyl CoA thioesterase  C121 | (R)-Hydroxydodecanoyl-5-en-CoA + H2O → 3 Hydroxydodecanoic 5 en acid + CoA + H+ | cytosol | - | - | -
R 3 Hydroxyacid Acyl CoA Synthetase  C121 | 3 Hydroxydodecanoic 5 en acid + ATP + CoA → (R)-Hydroxydodecanoyl-5-en-CoA + AMP + Diphosphate | cytosol | - | k141_151_61 or k141_169_52 | -
R  Hydroxyacyl CoANADP oxidoreductase | 3 oxo 6Z dodedecenyl CoA + H+ + NADPH ⇌ 3 hydroxy 6Z dodedecenyl CoA + NADP+ | cytosol | - | k141_126_13 | -
R hydroxy acyl CoA thioesterase  C121d6 | 3 hydroxy 6Z dodedecenyl CoA + H2O → 3 Hydroxydodecanoic 6 en acid + CoA + H+ | cytosol | - | - | -
R 3 Hydroxyacid Acyl CoA Synthetase  C121d6 | 3 Hydroxydodecanoic 6 en acid + ATP + CoA → 3 hydroxy 6Z dodedecenyl CoA + AMP + Diphosphate | cytosol | - | k141_151_61 or k141_169_52 | -
3R  3 Hydroxyacyl CoANADP oxidoreductase | 3-Oxotetradecanoyl-CoA + H+ + NADPH ⇌ (R)-3-hydroxytetradecanoyl-coa + NADP+ | cytosol | 1.1.1.36 | k141_126_13 | -
R hydroxy acyl CoA thioesterase  C140 | (R)-3-hydroxytetradecanoyl-coa + H2O → 3 Hydroxytetradecanoic acid + CoA + H+ | cytosol | - | - | -
R 3 Hydroxyacid Acyl CoA Synthetase  C140 | 3 Hydroxytetradecanoic acid + ATP + CoA → (R)-3-hydroxytetradecanoyl-coa + AMP + Diphosphate | cytosol | - | k141_151_61 or k141_169_52 | -
R  Hydroxyacyl CoANADP oxidoreductase | 3 oxo 5Z tetradecenyl CoA + H+ + NADPH ⇌ 3 hydroxy 5Z tetradecenyl CoA + NADP+ | cytosol | - | k141_126_13 | -
R hydroxy acyl CoA thioesterase  C141 | 3 hydroxy 5Z tetradecenyl CoA + H2O → 3 hydroxy 5Z tetradecenic acid + CoA + H+ | cytosol | - | - | -
R 3 Hydroxyacid Acyl CoA Synthetase  C141 | 3 hydroxy 5Z tetradecenic acid + ATP + CoA → 3 hydroxy 5Z tetradecenyl CoA + AMP + Diphosphate | cytosol | - | k141_151_61 or k141_169_52 | -
R  Hydroxyacyl CoANADP oxidoreductase | 3 oxo 7Z tetradecenyl CoA + H+ + NADPH ⇌ (R)-3-hydroxy-cis-myristol-7-eoyl-CoA + NADP+ | cytosol | - | k141_126_13 | -
R hydroxy acyl CoA thioesterase  C141 | (R)-3-hydroxy-cis-myristol-7-eoyl-CoA + H2O → 3 hydroxy cis myristol 7 en + CoA + H+ | cytosol | - | - | -
R 3 Hydroxyacid Acyl CoA Synthetase  C141 | 3 hydroxy cis myristol 7 en + ATP + CoA → (R)-3-hydroxy-cis-myristol-7-eoyl-CoA + AMP + Diphosphate | cytosol | - | k141_151_61 or k141_169_52 | -
R  Hydroxyacyl CoANADP oxidoreductase | 3 oxo 5Z 8Z tetradec dienyl CoA + H+ + NADPH ⇌ 3 hydroxy 5Z 8Z tetradecedienyl CoA + NADP+ | cytosol | - | k141_126_13 | -
R hydroxy acyl CoA thioesterase  C142 | 3 hydroxy 5Z 8Z tetradecedienyl CoA + H2O → 3 hydroxy 5Z 8Z tetradecedienic acid + CoA + H+ | cytosol | - | - | -
R 3 Hydroxyacid Acyl CoA Synthetase  C142 | 3 hydroxy 5Z 8Z tetradecedienic acid + ATP + CoA → 3 hydroxy 5Z 8Z tetradecedienyl CoA + AMP + Diphosphate | cytosol | - | k141_151_61 or k141_169_52 | -
3R  3 Hydroxyacyl CoANADP oxidoreductase | 3-Oxohexanoyl-CoA + H+ + NADPH ⇌ (R)-Hydroxyhexanoyl-CoA + NADP+ | cytosol | 1.1.1.36 | k141_126_13 | -
3 hydroxyacyl Coa dehydratase   3R  3 hydroxyhexanoyl CoA | (R)-Hydroxyhexanoyl-CoA ⇌ H2O + Trans-Hex-2-enoyl-CoA | cytosol | - | - | -
R hydroxy acyl CoA thioesterase  C60 | (R)-Hydroxyhexanoyl-CoA + H2O → 3 hydroxyhexanoic acid + CoA + H+ | cytosol | - | - | -
R 3 Hydroxyacid Acyl CoA Synthetase  C60 | 3 hydroxyhexanoic acid + ATP + CoA → (R)-Hydroxyhexanoyl-CoA + AMP + Diphosphate | cytosol | - | k141_151_61 or k141_169_52 | -
3R  3 Hydroxyacyl CoANADP oxidoreductase | 3 oxoheptanoyl CoA + H+ + NADPH ⇌ 3 Hydroxyheptanoyl CoA + NADP+ | cytosol | - | k141_126_13 | -
R hydroxy acyl CoA thioesterase  C70 | 3 Hydroxyheptanoyl CoA + H2O → 3 hydroxyheptanoic acid + CoA + H+ | cytosol | - | - | -
R 3 Hydroxyacid Acyl CoA Synthetase  C70 | 3 hydroxyheptanoic acid + ATP + CoA → 3 Hydroxyheptanoyl CoA + AMP + Diphosphate | cytosol | - | k141_151_61 or k141_169_52 | -
R  Hydroxyacyl CoANADP oxidoreductase | 3 Oxophenyldecanoyl CoA + H+ + NADPH ⇌ 3 Hydroxyphenyldecanoyl CoA + NADP+ | cytosol | - | k141_126_13 | -
R hydroxy phenyl acyl CoA thioesterase  Phenyl C100 | 3 Hydroxyphenyldecanoyl CoA + H2O → 3 Hydroxy 10 phenyldecanoic acid + CoA + H+ | cytosol | - | - | -
R 3 Hydroxyacid Acyl CoA Synthetase  Phenyl C100 | 3 Hydroxy 10 phenyldecanoic acid + ATP + CoA → 3 Hydroxyphenyldecanoyl CoA + AMP + Diphosphate | cytosol | - | k141_151_61 or k141_169_52 | -
R  Hydroxyacyl CoANADP oxidoreductase | 3 Oxophenylbutanoyl CoA + H+ + NADPH ⇌ 3 Hydroxyphenylbutanoyl CoA + NADP+ | cytosol | - | k141_126_13 | -
R hydroxy phenyl acyl CoA thioesterase  Phenyl C40 | 3 Hydroxyphenylbutanoyl CoA + H2O → 3 Hydroxyphenylbutanoic acid + CoA + H+ | cytosol | - | - | -
R 3 Hydroxyacid Acyl CoA Synthetase  Phenyl C40 | 3 Hydroxyphenylbutanoic acid + ATP + CoA → 3 Hydroxyphenylbutanoyl CoA + AMP + Diphosphate | cytosol | - | k141_151_61 or k141_169_52 | -
R  Hydroxyacyl CoANADP oxidoreductase | 3 Oxophenylpentanoyl CoA + H+ + NADPH ⇌ 3 Hydroxyphenylpentanoyl CoA + NADP+ | cytosol | - | k141_126_13 | -
R hydroxy phenyl acyl CoA thioesterase  Phenyl C50 | 3 Hydroxyphenylpentanoyl CoA + H2O → 3 Hydroxy 5 phenylpentanoic acic + CoA + H+ | cytosol | - | - | -
R 3 Hydroxyacid Acyl CoA Synthetase  Phenyl C50 | 3 Hydroxy 5 phenylpentanoic acic + ATP + CoA → 3 Hydroxyphenylpentanoyl CoA + AMP + Diphosphate | cytosol | - | k141_151_61 or k141_169_52 | -
R  Hydroxyacyl CoANADP oxidoreductase | 3 Oxophenylhexanoyl CoA + H+ + NADPH ⇌ 3 Hydroxyphenylhexanoyl CoA + NADP+ | cytosol | - | k141_126_13 | -
R hydroxy phenyl acyl CoA thioesterase  Phenyl C60 | 3 Hydroxyphenylhexanoyl CoA + H2O → 3 Hydroxy 6 phenylhexanoic acid + CoA + H+ | cytosol | - | - | -
R 3 Hydroxyacid Acyl CoA Synthetase  Phenyl C60 | 3 Hydroxy 6 phenylhexanoic acid + ATP + CoA → 3 Hydroxyphenylhexanoyl CoA + AMP + Diphosphate | cytosol | - | k141_151_61 or k141_169_52 | -
R  Hydroxyacyl CoANADP oxidoreductase | 3 Oxophenylheptanoyl CoA + H+ + NADPH ⇌ 3 Hydroxyphenylheptanoyl CoA + NADP+ | cytosol | - | k141_126_13 | -
R hydroxy phenyl acyl CoA thioesterase  Phenyl C70 | 3 Hydroxyphenylheptanoyl CoA + H2O → 3 Hydroxy 7 phenylheptanoic acid + CoA + H+ | cytosol | - | - | -
R 3 Hydroxyacid Acyl CoA Synthetase  Phenyl C70 | 3 Hydroxy 7 phenylheptanoic acid + ATP + CoA → 3 Hydroxyphenylheptanoyl CoA + AMP + Diphosphate | cytosol | - | k141_151_61 or k141_169_52 | -
R  Hydroxyacyl CoANADP oxidoreductase | 3 Oxophenyloctanoyl CoA + H+ + NADPH ⇌ 3 Hydroxyphenyloctanoyl CoA + NADP+ | cytosol | - | k141_126_13 | -
R hydroxy phenyl acyl CoA thioesterase  Phenyl C80 | 3 Hydroxyphenyloctanoyl CoA + H2O → 3 Hydroxy 8 phenyloctanoic acid + CoA + H+ | cytosol | - | - | -
R 3 Hydroxyacid Acyl CoA Synthetase  Phenyl C80 | 3 Hydroxy 8 phenyloctanoic acid + ATP + CoA → 3 Hydroxyphenyloctanoyl CoA + AMP + Diphosphate | cytosol | - | k141_151_61 or k141_169_52 | -
R  Hydroxyacyl CoANADP oxidoreductase | 3 Oxophenylnonanoyl CoA + H+ + NADPH ⇌ 3 Hydroxyphenylnonanoyl CoA + NADP+ | cytosol | - | k141_126_13 | -
R hydroxy phenyl acyl CoA thioesterase  Phenyl C90 | 3 Hydroxyphenylnonanoyl CoA + H2O → 3 Hydroxy 9 phenylnonanoic acid + CoA + H+ | cytosol | - | - | -
R 3 Hydroxyacid Acyl CoA Synthetase  Phenyl C90 | 3 Hydroxy 9 phenylnonanoic acid + ATP + CoA → 3 Hydroxyphenylnonanoyl CoA + AMP + Diphosphate | cytosol | - | k141_151_61 or k141_169_52 | -
R 3 Hydroxyacid Acyl CoA Synthetase  C160 | 3 Hydroxyhexadecanoic acid + ATP + CoA → 3 Hydroxyhexadecanoyl CoA + AMP + Diphosphate | cytosol | - | k141_151_61 or k141_169_52 | -
R hydroxy acyl CoA thioesterase  C160 | 3 Hydroxyhexadecanoyl CoA + H2O → 3 Hydroxyhexadecanoic acid + CoA + H+ | cytosol | - | - | -
R 3 Hydroxyacid Acyl CoA Synthetase  C50 | 3 Hydroxypentanoic acid + ATP + CoA → 3 Hydroxpypentoyl CoA + AMP + Diphosphate | cytosol | - | k141_151_61 or k141_169_52 | -
R hydroxy acyl CoA thioesterase  C50 | 3 Hydroxpypentoyl CoA + H2O → 3 Hydroxypentanoic acid + CoA + H+ | cytosol | - | - | -
R 3 Hydroxyacid Acyl CoA Synthetase  Acetylthio C40 | 3 Hydroxy 4 acetylthiobutanoic acid + ATP + CoA → 3 Hydroxy 4 acetylthiobutanyl CoA + AMP + Diphosphate | cytosol | - | k141_151_61 or k141_169_52 | -
R hydroxy acetylthio acyl CoA thioesterase  Acetylthio C40 | 3 Hydroxy 4 acetylthiobutanyl CoA + H2O → 3 Hydroxy 4 acetylthiobutanoic acid + CoA + H+ | cytosol | - | - | -